Kineococcus_radiotolerans_SRS30216_SEED_model (yw595/SEED): Ubiquinone Biosynthesis
Organism: Kineococcus radiotolerans SRS30216 = ATCC BAA-149
3 reactions and 3 genes.

- NADPH + O2 + H+ + 2-Octaprenylphenol → H2O + NADP + 2-Octaprenyl-6-hydroxyphenol in the cytosol. rxn03394 (EC 1.14.13.-), encoded by peg.4025.
- S-Adenosyl-L-methionine + 2-Octaprenyl-6-hydroxyphenol ⇌ S-Adenosyl-homocysteine + H+ + 2-Octaprenyl-6-methoxyphenol in the cytosol. 2-octaprenyl-6-hydroxyphenol methylase (EC 2.1.1.64), encoded by peg.4727.
- S-Adenosyl-L-methionine + 2-Octaprenyl-6-methoxy-1,4-benzoquinone → S-Adenosyl-homocysteine + H+ + 2-Octaprenyl-3-methyl-6-methoxy-1,4-benzoquinone in the cytosol. rxn03397 (EC 2.1.1.-), encoded by peg.1497.

Genes: peg.4025, peg.1497, peg.4727